A KEGG organism pathway
Organism: Yersinia entomophaga (Prokaryotes > Bacteria > Enterobacteria > Yersinia) (part 8 of 9)
Genes are placed on KEGG's reference pathway by orthology. The organism may not use every step.

[Further reactions]
UDP-N-acetylmuramoyl-L-alanyl-D-glutamyl-6-carboxy-L-lysyl-D-alanyl-D-alanine <=> Undecaprenyl-diphospho-N-acetylmuramoyl-L-alanyl-D-glutamyl-meso-2,6-diaminopimeloyl-D-alanyl-D-alanine. UDP-N-acetylmuramoyl-L-alanyl-D-glutamyl-6-carboxy-L-lysyl-D-alanyl-D-alanine + di-trans,poly-cis-Undecaprenyl phosphate <=> UMP + Undecaprenyl-diphospho-N-acetylmuramoyl-L-alanyl-D-glutamyl-meso-2,6-diaminopimeloyl-D-alanyl-D-alanine (R05630, EC 2.7.8.13). Catalysed by phospho-N-acetylmuramoyl-pentapeptide-transferase: mraY (PL78_13975).
Undecaprenyl-diphospho-N-acetylmuramoyl-L-alanyl-D-glutamyl-meso-2,6-diaminopimeloyl-D-alanyl-D-alanine <=> Undecaprenyl-diphospho-N-acetylmuramoyl-(N-acetylglucosamine)-L-alanyl-D-glutamyl-meso-2,6-diaminopimeloyl-D-alanyl-D-alanine. Undecaprenyl-diphospho-N-acetylmuramoyl-L-alanyl-D-glutamyl-meso-2,6-diaminopimeloyl-D-alanyl-D-alanine + UDP-N-acetyl-alpha-D-glucosamine <=> Undecaprenyl-diphospho-N-acetylmuramoyl-(N-acetylglucosamine)-L-alanyl-D-glutamyl-meso-2,6-diaminopimeloyl-D-alanyl-D-alanine + UDP (R05032, EC 2.4.1.227). Catalysed by UDP-N-acetylglucosamine--N-acetylmuramyl-(pentapeptide) pyrophosphoryl-undecaprenol N-acetylglucosamine transferase: murG (PL78_13990).
UDP-glucose <=> D-Glucose 1-phosphate. UDP-glucose + H2O <=> UMP + D-Glucose 1-phosphate (R00287, EC 3.6.1.9). Catalysed by nucleoside triphosphate diphosphatase: mazG.
Sucrose <=> D-Glucose + D-Fructose. Sucrose + H2O <=> D-Fructose + D-Glucose (R00801, EC 3.2.1.20, 3.2.1.26). Catalysed by alpha-glucosidase: PL78_06455; beta-fructofuranosidase: PL78_13385, PL78_13460.
alpha,alpha'-Trehalose 6-phosphate <=> D-Glucose. H2O + alpha,alpha'-Trehalose 6-phosphate <=> D-Glucose + D-Glucose 6-phosphate (R00837, EC 3.2.1.93). Catalysed by trehalose-6-phosphate hydrolase: PL78_10570.
UDP-glucose <=> Cellulose. UDP-glucose + Cellulose <=> UDP + Cellulose (R02889, EC 2.4.1.12). Catalysed by cellulose synthase (UDP-forming): bcsA (PL78_11990).
O-Succinyl-L-homoserine <=> 2-Oxobutanoate. O-Succinyl-L-homoserine + H2O <=> 2-Oxobutanoate + Succinate + Ammonia (R00999, EC 2.5.1.48). Catalysed by cystathionine gamma-synthase: PL78_07790.
O-Succinyl-L-homoserine <=> L-Homocysteine. O-Succinyl-L-homoserine + Hydrogen sulfide <=> L-Homocysteine + Succinate (R01288, EC 2.5.1.48). Catalysed by cystathionine gamma-synthase: PL78_07790.
Indolepyruvate <=> Indole-3-acetaldehyde. Indolepyruvate <=> Indole-3-acetaldehyde + CO2 (R01974, EC 4.1.1.74). Catalysed by indolepyruvate decarboxylase: PL78_16125.
3-Hydroxyanthranilate <=> Cinnavalininate. 2 3-Hydroxyanthranilate + 4 Oxygen <=> Cinnavalininate + 2 Superoxide + 2 Hydrogen peroxide + 2 H+ (R02670, EC 1.11.1.6). Catalysed by catalase: PL78_07025, PL78_16835.
Nicotinate D-ribonucleotide <=> Nicotinate. Nicotinate D-ribonucleotide + Diphosphate + ADP + Orthophosphate <=> Nicotinate + 5-Phospho-alpha-D-ribose 1-diphosphate + ATP + H2O + H+ (R01724, EC 6.3.4.21). Catalysed by nicotinate phosphoribosyltransferase: PL78_02740.
Nicotinate <=> Nicotinamide. Nicotinamide + H2O <=> Nicotinate + Ammonia (R01268, EC 3.5.1.19). Catalysed by nicotinamidase/pyrazinamidase: PL78_04715.
Nicotinate D-ribonucleotide <=> Deamino-NAD+. Deamino-NAD+ + H2O <=> AMP + Nicotinate D-ribonucleotide (R03004, EC 3.6.1.22, 3.6.1.9). Catalysed by NAD+ diphosphatase: nudC (PL78_06830); nucleoside triphosphate diphosphatase: mazG.
Nicotinate D-ribonucleotide <=> Nicotinate D-ribonucleoside. Nicotinate D-ribonucleotide + H2O <=> Nicotinate D-ribonucleoside + Orthophosphate (R03346, EC 3.1.3.5). Catalysed by 5'-nucleotidase: PL78_01255; 5'/3'-nucleotidase: surE; 5'-nucleotidase / UDP-sugar diphosphatase: ushA.
Nicotinate D-ribonucleoside <=> Nicotinate. Nicotinate D-ribonucleoside + Orthophosphate <=> Nicotinate + alpha-D-Ribose 1-phosphate + H+ (R02295, EC 2.4.2.1). Catalysed by purine-nucleoside phosphorylase: deoD.
NAD+ <=> NADP+. ATP + NAD+ <=> ADP + NADP+ (R00104, EC 2.7.1.23). Catalysed by NAD+ kinase: ppnK (PL78_15185).
NAD+ <=> NADP+. NADPH + NAD+ <=> NADP+ + NADH (R00112, EC 1.6.1.1). Catalysed by NAD(P) transhydrogenase: PL78_07695.
NAD+ <=> Nicotinamide. NAD+ + Histone N6-acetyl-L-lysine + H2O <=> Nicotinamide + Histone-L-lysine + O-Acetyl-ADP-ribose + H+ (R10633, EC 2.3.1.286). Catalysed by NAD-dependent protein deacetylase/lipoamidase: PL78_03235.
NAD+ <=> Nicotinamide. NAD+ + Protein N6-acetyl-L-lysine + H2O <=> Nicotinamide + Protein lysine + O-Acetyl-ADP-ribose + H+ (R10634, EC 2.3.1.286). Catalysed by NAD-dependent protein deacetylase/lipoamidase: PL78_03235.
NAD+ <=> NADP+. NADPH + NAD+ + H+ <=> NADP+ + NADH + H+ (R13176, EC 7.1.1.1). Catalysed by proton-translocating NAD(P)+ transhydrogenase subunit alpha: pntA (PL78_05460); proton-translocating NAD(P)+ transhydrogenase subunit beta: pntB (PL78_05455).
dGDP <=> dGTP. dGTP + Pyruvate <=> dGDP + Phosphoenolpyruvate (R01858, EC 2.7.1.40). Catalysed by pyruvate kinase: PL78_04480, PL78_05960.
dGDP <=> dGMP. ATP + dGMP <=> ADP + dGDP (R02090, EC 2.7.4.8). Catalysed by guanylate kinase: PL78_08090.
dCDP <=> dCMP. ATP + dCMP <=> ADP + dCDP (R01665, EC 2.7.4.25). Catalysed by CMP/dCMP kinase: PL78_02620.
L-Alanine <=> D-Alanine (R00401, EC 5.1.1.1). Catalysed by alanine racemase: PL78_04630, alr (PL78_10935).
Formate <=> CO2. Formate + NAD+ <=> H+ + CO2 + NADH (R00519, EC 1.17.1.9). Catalysed by formate dehydrogenase major subunit: PL78_12220; formate dehydrogenase iron-sulfur subunit: PL78_12215; formate dehydrogenase subunit gamma: PL78_12210.
L-Citrulline <=> L-Arginine. L-Arginine + H2O <=> L-Citrulline + Ammonia (R00552, EC 3.5.3.6). Catalysed by arginine deiminase: PL78_13410.
L-Arginine <=> D-Arginine (R00567, EC 5.1.1.10). Catalysed by amino-acid racemase: PL78_16435.
Indole <=> L-Tryptophan. L-Serine + Indole <=> L-Tryptophan + H2O (R00674, EC 4.2.1.20). Catalysed by tryptophan synthase alpha chain: PL78_04930; tryptophan synthase beta chain: PL78_04935.
Pyridoxal phosphate <=> Pyridoxamine phosphate. Pyridoxamine phosphate + H2O + Oxygen <=> Pyridoxal phosphate + Ammonia + Hydrogen peroxide (R00277, EC 1.4.3.5). Catalysed by pyridoxamine 5'-phosphate oxidase: PL78_05800.
Pyridoxamine phosphate <=> Pyridoxamine. ATP + Pyridoxamine <=> ADP + Pyridoxamine phosphate (R02493, EC 2.7.1.35). Catalysed by pyridoxine kinase: PL78_05790.
D-Glucono-1,5-lactone <=> D-Glucose. D-Glucose + Quinone <=> D-Glucono-1,5-lactone + Hydroquinone (R00305, EC 1.1.5.9). Catalysed by glucose dehydrogenase: PL78_15585.
D-Gluconic acid <=> 6-Phospho-D-gluconate. ATP + D-Gluconic acid <=> ADP + 6-Phospho-D-gluconate (R01737, EC 2.7.1.12). Catalysed by gluconokinase: idnK (PL78_11825), idnK (PL78_16745).
2-Dehydro-3-deoxy-D-gluconate <=> (4S)-4,6-Dihydroxy-2,5-dioxohexanoate. 2-Dehydro-3-deoxy-D-gluconate + NAD+ <=> (4S)-4,6-Dihydroxy-2,5-dioxohexanoate + NADH + H+ (R01542, EC 1.1.1.127). Catalysed by 2-dehydro-3-deoxy-D-gluconate 5-dehydrogenase: PL78_18970.
O-Phospho-L-serine <=> L-Cysteine. O-Phospho-L-serine + Hydrogen sulfide <=> L-Cysteine + Orthophosphate (R07274, EC 2.5.1.47). Catalysed by cysteine synthase: PL78_00505, PL78_16035.
Thiamine <=> Thiamin monophosphate. ATP + Thiamine <=> ADP + Thiamin monophosphate (R02134, EC 2.7.1.89). Catalysed by thiamine kinase: PL78_03170.
Thymine <=> Thymidine. Thymidine + Orthophosphate <=> Thymine + 2-Deoxy-D-ribose 1-phosphate (R01570, EC 2.4.2.2, 2.4.2.4). Catalysed by thymidine phosphorylase: PL78_13565; purine/pyrimidine-nucleoside phosphorylase: PL78_06515.
Thymidine <=> dTMP. ATP + Thymidine <=> ADP + dTMP (R01567, EC 2.7.1.21). Catalysed by thymidine kinase: PL78_04805.
dTTP <=> dTMP. dTTP + H2O <=> dTMP + Diphosphate (R11323, EC 3.6.1.9, 3.6.1.-). Catalysed by nucleoside triphosphate diphosphatase: mazG; nucleoside triphosphate pyrophosphatase: PL78_10715.
dTMP <=> Thymine. dTMP + H2O <=> Thymine + 2-Deoxy-D-ribose 1-phosphate (R12956, EC 3.2.2.10). Catalysed by pyrimidine/purine-5'-nucleotide nucleosidase: PL78_08700.
Thymidine <=> dTMP. dTMP + H2O <=> Thymidine + Orthophosphate (R01569, EC 3.1.3.5, 3.1.3.89, 3.1.3.-). Catalysed by 5'-nucleotidase: PL78_01255; 5'/3'-nucleotidase: surE; 5'-nucleotidase: PL78_03315; 5'-deoxynucleotidase: PL78_16640; pyrimidine 5'-nucleotidase: PL78_05350; 5'-nucleotidase / UDP-sugar diphosphatase: ushA.
7,8-Diaminononanoate <=> 8-Amino-7-(carboxyamino)nonanoate. 7,8-Diaminononanoate + CO2 <=> 8-Amino-7-(carboxyamino)nonanoate (R12933, EC 6.3.3.3). Catalysed by dethiobiotin synthetase: bioD, PL78_05235.
3-Hydroxypimeloyl-CoA <=> 3-Oxopimeloyl-CoA. 3-Hydroxypimeloyl-CoA + NAD+ <=> 3-Oxopimeloyl-CoA + NADH + H+ (R05305, EC 1.1.1.35). Catalysed by 3-hydroxyacyl-CoA dehydrogenase / enoyl-CoA hydratase / 3-hydroxybutyryl-CoA epimerase: fadJ; 3-hydroxyacyl-CoA dehydrogenase / enoyl-CoA hydratase / 3-hydroxybutyryl-CoA epimerase / enoyl-CoA isomerase: fadB.
3-Oxopimeloyl-CoA <=> Glutaryl-CoA. 3-Oxopimeloyl-CoA + CoA <=> Glutaryl-CoA + Acetyl-CoA (R05586, EC 2.3.1.16). Catalysed by acetyl-CoA acyltransferase: fadA, PL78_16370.
Biotin <=> Biotinyl-5'-AMP. ATP + Biotin <=> Diphosphate + Biotinyl-5'-AMP (R01074, EC 6.3.4.15). Catalysed by BirA family transcriptional regulator, biotin operon repressor / biotin---[acetyl-CoA-carboxylase] ligase: PL78_06955.
Biotinyl-5'-AMP <=> Holo-[carboxylase]. Biotinyl-5'-AMP + Apo-[carboxylase] <=> AMP + Holo-[carboxylase] (R05145, EC 6.3.4.15). Catalysed by BirA family transcriptional regulator, biotin operon repressor / biotin---[acetyl-CoA-carboxylase] ligase: PL78_06955.
Urea <=> Urea-1-carboxylate. ATP + Urea + HCO3- <=> ADP + Orthophosphate + Urea-1-carboxylate (R00774, EC 6.3.4.6). Catalysed by urea/guanidine carboxylase: PL78_03810.
Urea-1-carboxylate <=> CO2. Urea-1-carboxylate + H2O <=> 2 CO2 + 2 Ammonia (R00005, EC 3.5.1.54). Catalysed by allophanate hydrolase: PL78_03805.
HCO3- <=> CO2. HCO3- + H+ <=> CO2 + H2O (R10092, EC 4.2.1.1). Catalysed by carbonic anhydrase: PL78_02915, PL78_10800, PL78_14180; carbonic anhydrase: PL78_18360.
Starch <=> Dextrin. Starch <=> Dextrin + Maltose (R02112, EC 3.2.1.1). Catalysed by alpha-amylase: malS (PL78_12360), PL78_17905.
Maltodextrin <=> Maltose. Maltodextrin + H2O <=> Maltose (R11262, EC 3.2.1.1). Catalysed by alpha-amylase: malS, PL78_17905.
Maltose <=> D-Glucose. Maltose + H2O <=> 2 D-Glucose (R00028, EC 3.2.1.20). Catalysed by alpha-glucosidase: PL78_06455.
Maltose <=> D-Glucose. Amylose + n D-Glucose <=> n Maltose (R05196, EC 2.4.1.25). Catalysed by 4-alpha-glucanotransferase: malQ.
Tetrahydrobiopterin <=> 7,8-Dihydrobiopterin. Tetrahydrobiopterin + NADP+ <=> 7,8-Dihydrobiopterin + NADPH + H+ (R11765, EC 1.5.1.3). Catalysed by dihydrofolate reductase: folA.
O-Acetyl-L-serine <=> S-Sulfo-L-cysteine. O-Acetyl-L-serine + Thiosulfate <=> S-Sulfo-L-cysteine + Acetate (R03132, EC 2.5.1.144). Catalysed by S-sulfo-L-cysteine synthase (O-acetyl-L-serine-dependent): cysM (PL78_15990).
N-Acetylneuraminate <=> N-Acetyl-D-mannosamine. N-Acetylneuraminate <=> N-Acetyl-D-mannosamine + Pyruvate (R01811, EC 4.1.3.3). Catalysed by N-acetylneuraminate lyase: PL78_15940.
L-2,4-Diaminobutanoate <=> 1,3-Diaminopropane. L-2,4-Diaminobutanoate <=> 1,3-Diaminopropane + CO2 (R07650, EC 4.1.1.86). Catalysed by L-2,4-diaminobutyrate decarboxylase: PL78_03910.
Reduced FMN <=> Prenylated FMNH2. Dimethylallyl phosphate + Reduced FMN <=> Prenylated FMNH2 + Orthophosphate (R11225, EC 2.5.1.129). Catalysed by flavin prenyltransferase: PL78_16535.
S-(Hydroxymethyl)glutathione <=> S-Formylglutathione. S-(Hydroxymethyl)glutathione + NAD+ <=> S-Formylglutathione + NADH + H+ (R06983, EC 1.1.1.284). Catalysed by S-(hydroxymethyl)glutathione dehydrogenase / alcohol dehydrogenase: PL78_02080.
S-Formylglutathione <=> Formate. S-Formylglutathione + H2O <=> Formate + Glutathione (R00527, EC 3.1.2.12). Catalysed by S-formylglutathione hydrolase: PL78_02075.
Trimethylamine <=> Trimethylamine N-oxide. Trimethylamine + 2 Ferricytochrome c + H2O <=> Trimethylamine N-oxide + 2 Ferrocytochrome c + 2 H+ (R02560, EC 1.7.2.3). Catalysed by trimethylamine-N-oxide reductase (cytochrome c): PL78_17140.
Molybdoenzyme molybdenum cofactor <=> Guanylyl molybdenum cofactor. Molybdoenzyme molybdenum cofactor + GTP <=> Guanylyl molybdenum cofactor + Diphosphate (R11581, EC 2.7.7.77). Catalysed by molybdenum cofactor guanylyltransferase: mobA (PL78_08210).
5-Oxoproline <=> L-Glutamate. ATP + 5-Oxoproline + 2 H2O <=> ADP + Orthophosphate + L-Glutamate (R00251, EC 3.5.2.9). Catalysed by 5-oxoprolinase (ATP-hydrolysing) subunit A: PL78_01405; 5-oxoprolinase (ATP-hydrolysing) subunit B: PL78_01395; 5-oxoprolinase (ATP-hydrolysing) subunit C: PL78_01400.
Propanoate <=> Propanoyl-CoA. ATP + Propanoate + CoA <=> AMP + Diphosphate + Propanoyl-CoA (R00925, EC 6.2.1.1). Catalysed by acetyl-CoA synthetase: PL78_08445.
Propanoate <=> Propanoyl phosphate. ATP + Propanoate <=> ADP + Propanoyl phosphate (R01353, EC 2.7.2.1, 2.7.2.15). Catalysed by acetate kinase: PL78_16610; propionate kinase: PL78_08375.
D-Tagatose 6-phosphate <=> D-Tagatose 1,6-bisphosphate. D-Tagatose 6-phosphate + ATP <=> D-Tagatose 1,6-bisphosphate + ADP (R03236, EC 2.7.1.11). Catalysed by 6-phosphofructokinase 1: PL78_07890.
D-Tagatose 6-phosphate <=> D-Tagatose 1,6-bisphosphate. CTP + D-Tagatose 6-phosphate <=> CDP + D-Tagatose 1,6-bisphosphate (R03237, EC 2.7.1.11). Catalysed by 6-phosphofructokinase 1: PL78_07890.
D-Tagatose 6-phosphate <=> D-Tagatose 1,6-bisphosphate. UTP + D-Tagatose 6-phosphate <=> UDP + D-Tagatose 1,6-bisphosphate (R03238, EC 2.7.1.11). Catalysed by 6-phosphofructokinase 1: PL78_07890.
D-Tagatose 6-phosphate <=> D-Tagatose 1,6-bisphosphate. ITP + D-Tagatose 6-phosphate <=> IDP + D-Tagatose 1,6-bisphosphate (R03239, EC 2.7.1.11). Catalysed by 6-phosphofructokinase 1: PL78_07890.
myo-Inositol 4-phosphate <=> myo-Inositol. myo-Inositol 4-phosphate + H2O <=> myo-Inositol + Orthophosphate (R01186, EC 3.1.3.25). Catalysed by myo-inositol-1(or 4)-monophosphatase: PL78_15435.
Glycerone <=> Glycerone phosphate. Phosphoenolpyruvate + Glycerone <=> Pyruvate + Glycerone phosphate (R01012, EC 2.7.1.121). Catalysed by phosphoenolpyruvate---glycerone phosphotransferase subunit DhaK: PL78_13435; phosphoenolpyruvate---glycerone phosphotransferase subunit DhaL: PL78_13440; phosphoenolpyruvate---glycerone phosphotransferase subunit DhaM: PL78_13445.
Glycerone <=> Glycerol. Glycerol + NAD+ <=> Glycerone + NADH + H+ (R01034, EC 1.1.1.6). Catalysed by glycerol dehydrogenase: gldA (PL78_13430).
Agmatine <=> N-Carbamoylputrescine. Agmatine + H2O <=> N-Carbamoylputrescine + Ammonia (R01416, EC 3.5.3.12). Catalysed by agmatine deiminase: PL78_09445, PL78_18250.
N-Carbamoylputrescine <=> Putrescine. N-Carbamoylputrescine + H2O <=> Putrescine + CO2 + Ammonia (R01152, EC 3.5.1.53). Catalysed by N-carbamoylputrescine amidase: PL78_09440.
Putrescine <=> N-Acetylputrescine. Acetyl-CoA + Putrescine <=> CoA + N-Acetylputrescine (R01154, EC 2.3.1.57). Catalysed by diamine N-acetyltransferase: PL78_15710.
3,4-Dihydroxymandelaldehyde <=> 3,4-Dihydroxyphenylethyleneglycol. 3,4-Dihydroxyphenylethyleneglycol + NAD+ <=> 3,4-Dihydroxymandelaldehyde + NADH + H+ (R04880, EC 1.1.1.1). Catalysed by S-(hydroxymethyl)glutathione dehydrogenase / alcohol dehydrogenase: PL78_02080; acetaldehyde dehydrogenase / alcohol dehydrogenase: PL78_04810.
Creatinine <=> N-Methylhydantoin. Creatinine + H2O <=> N-Methylhydantoin + Ammonia (R02922, EC 3.5.4.21). Catalysed by cytosine/creatinine deaminase: PL78_11555.
L-Glutamate 5-semialdehyde <=> L-Glutamate. L-Glutamate 5-semialdehyde + NAD+ + H2O <=> L-Glutamate + NADH + H+ (R00245, EC 1.2.1.88). Catalysed by RHH-type transcriptional regulator, proline utilization regulon repressor / proline dehydrogenase / delta 1-pyrroline-5-carboxylate dehydrogenase: putA.
3'-Phosphoadenylyl sulfate <=> Adenylyl sulfate. 3'-Phosphoadenylyl sulfate + H2O <=> Adenylyl sulfate + Orthophosphate (R00508, EC 3.1.3.7). Catalysed by 3'(2'), 5'-bisphosphate nucleotidase: PL78_12910.
Lactose <=> alpha-D-Glucose + D-Galactose. Lactose + H2O <=> alpha-D-Glucose + D-Galactose (R01678, EC 3.2.1.23). Catalysed by beta-galactosidase: lacZ (PL78_17470).
Raffinose <=> Sucrose. Raffinose + H2O <=> D-Galactose + Sucrose (R01103, EC 3.2.1.22). Catalysed by alpha-galactosidase: PL78_17270.
Raffinose <=> Melibiose. Raffinose + H2O <=> Melibiose + D-Fructose (R02410, EC 3.2.1.26). Catalysed by beta-fructofuranosidase: PL78_13385, PL78_13460.
Melibiose <=> D-Glucose. Melibiose + H2O <=> D-Galactose + D-Glucose (R01101, EC 3.2.1.22). Catalysed by alpha-galactosidase: PL78_17270.
Stachyose <=> D-Gal alpha 1->6D-Gal alpha 1->6D-Glucose. Stachyose + H2O <=> D-Gal alpha 1->6D-Gal alpha 1->6D-Glucose + D-Fructose (R03635, EC 3.2.1.26). Catalysed by beta-fructofuranosidase: PL78_13385, PL78_13460.
D-Gal alpha 1->6D-Gal alpha 1->6D-Glucose <=> D-Galactose. D-Gal alpha 1->6D-Gal alpha 1->6D-Glucose + H2O <=> D-Galactose + Melibiose (R05549, EC 3.2.1.22). Catalysed by alpha-galactosidase: PL78_17270.
Raffinose <=> Stachyose. Stachyose + H2O <=> Raffinose + D-Galactose (R03634, EC 3.2.1.22). Catalysed by alpha-galactosidase: PL78_17270.
sn-Glycerol 3-phosphate <=> Glycerone phosphate. sn-Glycerol 3-phosphate + NAD+ <=> Glycerone phosphate + NADH + H+ (R00842, EC 1.1.1.94). Catalysed by glycerol-3-phosphate dehydrogenase (NAD(P)+): PL78_07925.
sn-Glycerol 3-phosphate <=> Glycerone phosphate. sn-Glycerol 3-phosphate + NADP+ <=> Glycerone phosphate + NADPH + H+ (R00844, EC 1.1.1.94). Catalysed by glycerol-3-phosphate dehydrogenase (NAD(P)+): PL78_07925.
sn-Glycerol 3-phosphate <=> Glycerol. ATP + Glycerol <=> ADP + sn-Glycerol 3-phosphate (R00847, EC 2.7.1.30). Catalysed by glycerol kinase: glpK (PL78_07850).
sn-Glycerol 3-phosphate <=> Glycerone phosphate. sn-Glycerol 3-phosphate + FAD <=> Glycerone phosphate + FADH2 (R00848, EC 1.1.5.3). Catalysed by glycerol-3-phosphate dehydrogenase: PL78_07325, glpD (PL78_11780); glycerol-3-phosphate dehydrogenase subunit B: PL78_07320; glycerol-3-phosphate dehydrogenase subunit C: glpC (PL78_07315).
sn-Glycerol 3-phosphate <=> 1-Acyl-sn-glycerol 3-phosphate. Acyl phosphate + sn-Glycerol 3-phosphate <=> 1-Acyl-sn-glycerol 3-phosphate + Orthophosphate (R12241, EC 2.3.1.275). Catalysed by acyl phosphate:glycerol-3-phosphate acyltransferase: PL78_09955.
1-Organyl-2-lyso-sn-glycero-3-phosphocholine <=> 1-Radyl-2-acyl-sn-glycero-3-phosphocholine. 1-Radyl-2-acyl-sn-glycero-3-phosphocholine + H2O <=> 1-Organyl-2-lyso-sn-glycero-3-phosphocholine + Carboxylate (R07387, EC 3.1.1.4). Catalysed by phospholipase A1/A2: PL78_07375.
1,2-Diacyl-sn-glycerol <=> Phosphatidate. ATP + 1,2-Diacyl-sn-glycerol <=> ADP + Phosphatidate (R02240, EC 2.7.1.107). Catalysed by diacylglycerol kinase (ATP): PL78_10975.
N-Acetyl-D-glucosamine 6-phosphate <=> D-Glucosamine 6-phosphate. N-Acetyl-D-glucosamine 6-phosphate + H2O <=> D-Glucosamine 6-phosphate + Acetate (R02059, EC 3.5.1.25). Catalysed by N-acetylglucosamine-6-phosphate deacetylase: nagA (PL78_01265).
N-Acetyl-D-glucosamine 6-phosphate <=> N-Acetyl-D-mannosamine 6-phosphate (R02087, EC 5.1.3.9). Catalysed by N-acylglucosamine-6-phosphate 2-epimerase: PL78_15945.
N-Acetyl-D-glucosamine 6-phosphate <=> N-Acetylmuramic acid 6-phosphate. (R)-Lactate + N-Acetyl-D-glucosamine 6-phosphate <=> N-Acetylmuramic acid 6-phosphate + H2O (R08555, EC 4.2.1.126). Catalysed by N-acetylmuramic acid 6-phosphate etherase: murQ (PL78_15305).
3-(Methylthio)propanoate <=> 1,2-Dihydroxy-5-(methylthio)pent-1-en-3-one. 1,2-Dihydroxy-5-(methylthio)pent-1-en-3-one + Oxygen <=> 3-(Methylthio)propanoate + Formate + CO (R07363, EC 1.13.11.53). Catalysed by 1,2-dihydroxy-3-keto-5-methylthiopentene dioxygenase: PL78_06690.
Phytic acid <=> Inositol 1,2,3,5,6-pentakisphosphate. Phytic acid + H2O <=> Inositol 1,2,3,5,6-pentakisphosphate + Orthophosphate (R03372, EC 3.1.3.26). Catalysed by 4-phytase / acid phosphatase: PL78_17440.
Lactosylceramide <=> Globotriaosylceramide. H2O + Globotriaosylceramide <=> D-Galactose + Lactosylceramide (R05961, EC 3.2.1.22). Catalysed by alpha-galactosidase: PL78_17270.
Globotriaosylceramide <=> Globoside. H2O + Globoside <=> N-Acetyl-D-galactosamine + Globotriaosylceramide (R05963, EC 3.2.1.52). Catalysed by hexosaminidase: PL78_01295.
GM3 <=> GM2. GM2 + H2O <=> GM3 + N-Acetyl-D-galactosamine (R06004, EC 3.2.1.52). Catalysed by hexosaminidase: PL78_01295.
Pectate <=> 4-(4-Deoxy-alpha-D-gluc-4-enuronosyl)-D-galacturonate. Pectate <=> 4-(4-Deoxy-alpha-D-gluc-4-enuronosyl)-D-galacturonate + Pectate (R02361, EC 4.2.2.9). Catalysed by pectate disaccharide-lyase: PL78_18965.
4-(4-Deoxy-alpha-D-gluc-4-enuronosyl)-D-galacturonate <=> 5-Dehydro-4-deoxy-D-glucuronate. 4-(4-Deoxy-alpha-D-gluc-4-enuronosyl)-D-galacturonate <=> 2 5-Dehydro-4-deoxy-D-glucuronate (R04382, EC 4.2.2.6). Catalysed by oligogalacturonide lyase: PL78_18915.
5-Dehydro-4-deoxy-D-glucuronate <=> (4S)-4,6-Dihydroxy-2,5-dioxohexanoate (R04383, EC 5.3.1.17). Catalysed by 4-deoxy-L-threo-5-hexosulose-uronate ketol-isomerase: PL78_18975.
Digalacturonate <=> 4-Deoxy-L-threo-hex-4-enopyranuronate. Digalacturonate <=> 4-Deoxy-L-threo-hex-4-enopyranuronate + D-Galacturonate (R13198, EC 4.2.2.6). Catalysed by oligogalacturonide lyase: PL78_18915.
4-Deoxy-L-threo-hex-4-enopyranuronate <=> 5-Dehydro-4-deoxy-D-glucuronate (R13196, EC 4.2.99.25). Catalysed by unsaturated pyranuronate lyase: PL78_18980.
CDP-diacylglycerol <=> Phosphatidylglycerophosphate. CDP-diacylglycerol + sn-Glycerol 3-phosphate <=> CMP + Phosphatidylglycerophosphate (R01801, EC 2.7.8.5). Catalysed by CDP-diacylglycerol---glycerol-3-phosphate 3-phosphatidyltransferase: PL78_17935.
Phosphatidylglycerophosphate <=> Phosphatidylglycerol. Phosphatidylglycerophosphate + H2O <=> Phosphatidylglycerol + Orthophosphate (R02029, EC 3.1.3.27). Catalysed by phosphatidylglycerophosphatase A: PL78_00330; phosphatidylglycerophosphatase B: PL78_05020.
Cardiolipin <=> Phosphatidylglycerol. 2 Phosphatidylglycerol <=> Cardiolipin + Glycerol (R07390, EC 2.7.8.-). Catalysed by cardiolipin synthase A/B: cls (PL78_04855).
D-Glucose 6-phosphate <=> D-Glucose. ATP + D-Glucose <=> ADP + D-Glucose 6-phosphate (R00299, EC 2.7.1.2). Catalysed by glucokinase: glk.
D-Glucose 6-phosphate <=> D-Fructose 6-phosphate (R00771, EC 5.3.1.9). Catalysed by glucose-6-phosphate isomerase: pgi.
Lactosylceramide <=> Glucosylceramide. Lactosylceramide + H2O <=> Glucosylceramide + D-Galactose (R03355, EC 3.2.1.23). Catalysed by beta-galactosidase: lacZ.
Lactosylceramide sulfate <=> Gangliotriaosylceramide-II3 sulfate. Gangliotriaosylceramide-II3 sulfate + H2O <=> Lactosylceramide sulfate + N-Acetyl-D-galactosamine (R12963, EC 3.2.1.52). Catalysed by hexosaminidase: PL78_01295.
Glutathione <=> Cys-Gly. Glutathione + H2O <=> Cys-Gly + L-Glutamate (R00494, EC 3.4.19.13). Catalysed by gamma-glutamyltranspeptidase / glutathione hydrolase: PL78_06445.
Cys-Gly <=> Glycine + L-Cysteine. Cys-Gly + H2O <=> L-Cysteine + Glycine (R00899, EC 3.4.11.1, 3.4.11.2, 3.4.11.23, 3.4.13.-). Catalysed by leucyl aminopeptidase: PL78_13330; aminopeptidase N: pepN (PL78_02750); dipeptidase D: PL78_06605; PepB aminopeptidase: PL78_15485.
Glutathione <=> (5-L-Glutamyl)-L-amino acid. Glutathione + L-Amino acid <=> Cys-Gly + (5-L-Glutamyl)-L-amino acid (R01262, EC 2.3.2.2). Catalysed by gamma-glutamyltranspeptidase / glutathione hydrolase: PL78_06445.
Glutathione <=> R-S-Glutathione. RX + Glutathione <=> Halide + R-S-Glutathione (R03522, EC 2.5.1.18). Catalysed by glutathione S-transferase: PL78_02275, PL78_05785, PL78_10830, PL78_18835.
R-S-Glutathione <=> R-S-Cysteinylglycine. R-S-Glutathione + H2O <=> R-S-Cysteinylglycine + L-Glutamate (R03916, EC 2.3.2.2). Catalysed by gamma-glutamyltranspeptidase / glutathione hydrolase: PL78_06445.
R-S-Cysteinylglycine <=> S-Substituted L-cysteine. R-S-Cysteinylglycine + H2O <=> S-Substituted L-cysteine + Glycine (R04951, EC 3.4.11.1, 3.4.11.2, 3.4.11.23, 3.4.13.-). Catalysed by leucyl aminopeptidase: PL78_13330; aminopeptidase N: pepN; dipeptidase D: PL78_06605; PepB aminopeptidase: PL78_15485.
Glutathione disulfide <=> Glutathione. 2 Glutathione + NADP+ <=> Glutathione disulfide + NADPH + H+ (R00115, EC 1.8.1.7). Catalysed by glutathione reductase (NADPH): PL78_11905.
Glutathione disulfide <=> Glutathione. Hydrogen peroxide + 2 Glutathione <=> Glutathione disulfide + 2 H2O (R00274, EC 1.11.1.9). Catalysed by glutathione peroxidase: btuE (PL78_06130).
Glutathione disulfide <=> Glutathione. 2 Glutathione + ROOH <=> Glutathione disulfide + H2O + ROH (R12578, EC 1.11.1.27). Catalysed by glutathione-dependent peroxiredoxin: PL78_07705.
Tetrathionate <=> Thiosulfate. Tetrathionate + 2 e- <=> 2 Thiosulfate (R10150). Catalysed by tetrathionate reductase subunit A: PL78_03015; tetrathionate reductase subunit B: PL78_03005; tetrathionate reductase subunit C: PL78_03010.
Peptide <=> L-Proline. Peptide + H2O <=> L-Proline + Peptide (R00135, EC 3.4.11.5). Catalysed by proline iminopeptidase: PL78_05375, PL78_18695.
4-Hydroxy-2-oxoglutarate <=> Glyoxylate. 4-Hydroxy-2-oxoglutarate <=> Pyruvate + Glyoxylate (R00470, EC 4.1.3.42). Catalysed by 2-dehydro-3-deoxyphosphogluconate aldolase / (4S)-4-hydroxy-2-oxoglutarate aldolase: PL78_04495.
L-Asparagine <=> L-Aspartate. ATP + L-Aspartate + Ammonia <=> AMP + Diphosphate + L-Asparagine (R00483, EC 6.3.1.1). Catalysed by aspartate--ammonia ligase: PL78_12620.
L-Asparagine <=> L-Aspartate. L-Asparagine + H2O <=> L-Aspartate + Ammonia (R00485, EC 3.5.1.1). Catalysed by L-asparaginase: ansB (PL78_02605), ansA (PL78_04720).
L-Asparagine <=> L-Aspartate. ATP + L-Aspartate + L-Glutamine + H2O <=> AMP + Diphosphate + L-Asparagine + L-Glutamate (R00578, EC 6.3.5.4). Catalysed by asparagine synthase (glutamine-hydrolysing): asnB (PL78_01250).
ITP <=> IDP. ITP + H2O <=> IDP + Orthophosphate (R00719, EC 3.6.1.73). Catalysed by inosine/xanthosine triphosphatase: yjjX (PL78_13650).
ITP <=> IMP. ITP + H2O <=> IMP + Diphosphate (R00720, EC 3.6.1.66). Catalysed by XTP/dITP diphosphohydrolase: PL78_09475; nucleoside triphosphate diphosphatase: mazG.
ITP <=> IDP. ATP + IDP <=> ADP + ITP (R00722, EC 2.7.4.6). Catalysed by nucleoside-diphosphate kinase: PL78_15510.
Ethanol <=> Acetaldehyde. Ethanol + NADP+ <=> Acetaldehyde + NADPH + H+ (R00746, EC 1.1.1.2). Catalysed by alcohol/geraniol dehydrogenase (NADP+): PL78_09810.
Ethanol <=> Acetaldehyde. Ethanol + NAD+ <=> Acetaldehyde + NADH + H+ (R00754, EC 1.1.1.1). Catalysed by S-(hydroxymethyl)glutathione dehydrogenase / alcohol dehydrogenase: PL78_02080; acetaldehyde dehydrogenase / alcohol dehydrogenase: PL78_04810.
D-Ribose <=> D-Ribose 5-phosphate. ATP + D-Ribose <=> ADP + D-Ribose 5-phosphate (R01051, EC 2.7.1.15). Catalysed by ribokinase: PL78_12670.
ADP-ribose <=> D-Ribose 5-phosphate. ADP-ribose + H2O <=> AMP + D-Ribose 5-phosphate (R01054, EC 3.6.1.13, 3.6.1.-). Catalysed by ADP-ribose diphosphatase: nudF (PL78_09875); ADP compounds hydrolase: nudE (PL78_11645).
Butanal <=> Butanoyl-CoA. Butanal + CoA + NAD+ <=> Butanoyl-CoA + NADH + H+ (R01172, EC 1.2.1.10). Catalysed by acetaldehyde dehydrogenase / alcohol dehydrogenase: PL78_04810.
2-Oxosuccinamate <=> Oxaloacetate. 2-Oxosuccinamate + H2O <=> Oxaloacetate + Ammonia (R00348, EC 3.5.1.3). Catalysed by omega-amidase: PL78_06710.

The pathway described above: Metabolic pathways - Yersinia entomophaga
KEGG pathway yeg01100
